One subsystem of Lactobacillus paracasei subsp. paracasei Lpp120 (Tjmoutinho/Lactobacillus), a genome-scale metabolic model of Lacticaseibacillus paracasei subsp. paracasei Lpp120: 13 reactions and 5 genes.
The model file names no subsystems; reactions are grouped by the subsystem or pathway that their identifiers have in BiGG, VMH, KEGG or MetaCyc, so a group may be only a fragment of its pathway.

reaction | equation | compartment | EC | gene rule | PMID
2-methylpropanoyl-CoA:enzyme N6-(dihydrolipoyl)lysine S-(2-methylpropanoyl)transferase | Dihydrolipoamide + Isobutyryl-CoA ⇌ CoA + S-(2-Methylpropionyl)-dihydrolipoamide | cytosol | 2.3.1.168 | 1256223_._3_._peg_._416 | -
rxn07431 | Lipoamide + 2-Methyl-1-hydroxypropyl-TPP ⇌ TPP + S-(2-Methylpropionyl)-dihydrolipoamide | cytosol | 1.2.4.4 | 1256223_._3_._peg_._414 and 1256223_._3_._peg_._415 | -
rxn07434 | TPP + H+ + 3MOP → CO2 + 2-Methyl-1-hydroxybutyl-TPP | cytosol | 1.2.4.4 | 1256223_._3_._peg_._414 and 1256223_._3_._peg_._415 | -
rxn07435 | Lipoamide + 2-Methyl-1-hydroxybutyl-TPP ⇌ TPP + S-(2-Methylbutanoyl)-dihydrolipoamide-E | cytosol | 1.2.4.4 | 1256223_._3_._peg_._414 and 1256223_._3_._peg_._415 | -
rxn07433 | Lipoamide + 3-Methyl-1-hydroxybutyl-TPP ⇌ TPP + S-(3-Methylbutanoyl)-dihydrolipoamide-E | cytosol | 1.2.4.4 | 1256223_._3_._peg_._414 and 1256223_._3_._peg_._415 | -
rxn07430 | TPP + H+ + 3-Methyl-2-oxobutanoate → CO2 + 2-Methyl-1-hydroxypropyl-TPP | cytosol | 1.2.4.4 | 1256223_._3_._peg_._414 and 1256223_._3_._peg_._415 | -
rxn07432 | TPP + H+ + 4MOP → CO2 + 3-Methyl-1-hydroxybutyl-TPP | cytosol | 1.2.4.4 | 1256223_._3_._peg_._414 and 1256223_._3_._peg_._415 | -
3-methylbutanoyl-CoA:enzyme N6-(dihydrolipoyl)lysine S-(3-methylbutanoyl)transferase | Dihydrolipoamide + Isovaleryl-CoA ⇌ CoA + S-(3-Methylbutanoyl)-dihydrolipoamide-E | cytosol | 2.3.1.168 | 1256223_._3_._peg_._416 | -
(S)-2-methylbutanoyl-CoA:enzyme N6-(dihydrolipoyl)lysine S-(2-methylbutanoyl)transferase | Dihydrolipoamide + 2-Methylbutyryl-CoA ⇌ CoA + S-(2-Methylbutanoyl)-dihydrolipoamide-E | cytosol | 2.3.1.168 | 1256223_._3_._peg_._416 | -
L-Isoleucine:2-oxoglutarate aminotransferase | 2-Oxoglutarate + L-Isoleucine ⇌ L-Glutamate + 3MOP | cytosol | 2.6.1.42 | 1256223_._3_._peg_._508 | -
L-Valine:2-oxoglutarate aminotransferase | 2-Oxoglutarate + L-Valine ⇌ L-Glutamate + 3-Methyl-2-oxobutanoate | cytosol | 2.6.1.42, 2.6.1.6 | 1256223_._3_._peg_._508 | -
L-Leucine:2-oxoglutarate aminotransferase | 2-Oxoglutarate + L-Leucine ⇌ L-Glutamate + 4MOP | cytosol | 2.6.1.42, 2.6.1.6, 2.6.1.67 | 1256223_._3_._peg_._508 | -
acetyl-CoA:propanoyl-CoA 2-C-acetyltransferase | Acetyl-CoA + Propionyl-CoA ⇌ CoA + 2-Methylacetoacetyl-CoA | cytosol | 2.3.1.16, 2.3.1.9 | 1256223_._3_._peg_._2339 | -

Subsystem: Valine, leucine and isoleucine degradation